# Metabolic pathways - Zymomonas mobilis subsp. mobilis CP4 = NRRL B-14023 (part 2 of 5)
KEGG pathway zmi01100
Organism: Zymomonas mobilis subsp. mobilis CP4 = NRRL B-14023 (Prokaryotes > Bacteria > Alphaproteobacteria > Zymomonas)
Derived from the reference map by orthology, which does not show that the pathway is active here.

Tryptophan biosynthesis, chorismate => tryptophan (module M00023, complete in this genome):
4) 1-(2-Carboxyphenylamino)-1-deoxy-D-ribulose 5-phosphate <=> Indoleglycerol phosphate. 1-(2-Carboxyphenylamino)-1-deoxy-D-ribulose 5-phosphate <=> Indoleglycerol phosphate + CO2 + H2O (R03508, EC 4.1.1.48). Catalysed by indole-3-glycerol phosphate synthase: ZCP4_0735.
5) Indoleglycerol phosphate <=> L-Tryptophan. L-Serine + Indoleglycerol phosphate <=> L-Tryptophan + D-Glyceraldehyde 3-phosphate + H2O (R02722, EC 4.2.1.20). Catalysed by tryptophan synthase alpha chain: ZCP4_0698; tryptophan synthase beta chain: ZCP4_0697.

Glycolysis, core module involving three-carbon compounds (module M00002, complete in this genome):
1) Glycerone phosphate <=> D-Glyceraldehyde 3-phosphate. D-Glyceraldehyde 3-phosphate <=> Glycerone phosphate (R01015, EC 5.3.1.1). Catalysed by triosephosphate isomerase (TIM): ZCP4_0816.
2) D-Glyceraldehyde 3-phosphate <=> 3-Phospho-D-glyceroyl phosphate. D-Glyceraldehyde 3-phosphate + Orthophosphate + NAD+ <=> 3-Phospho-D-glyceroyl phosphate + NADH + H+ (R01061, EC 1.2.1.12). Catalysed by glyceraldehyde 3-phosphate dehydrogenase (phosphorylating): ZCP4_1068.
3) 3-Phospho-D-glyceroyl phosphate <=> 3-Phospho-D-glycerate. ATP + 3-Phospho-D-glycerate <=> ADP + 3-Phospho-D-glyceroyl phosphate (R01512, EC 2.7.2.3). Catalysed by phosphoglycerate kinase: ZCP4_1067.
4) 3-Phospho-D-glycerate <=> 2-Phospho-D-glycerate. 2-Phospho-D-glycerate <=> 3-Phospho-D-glycerate (R01518, EC 5.4.2.11). Catalysed by 2,3-bisphosphoglycerate-dependent phosphoglycerate mutase: ZCP4_0092.
5) 2-Phospho-D-glycerate <=> Phosphoenolpyruvate. 2-Phospho-D-glycerate <=> Phosphoenolpyruvate + H2O (R00658, EC 4.2.1.11). Catalysed by enolase 1/2/3: ZCP4_1550.
6) Phosphoenolpyruvate <=> Pyruvate. ATP + Pyruvate <=> ADP + Phosphoenolpyruvate (R00200, EC 2.7.1.40). Catalysed by pyruvate kinase: ZCP4_1090.

Threonine biosynthesis, aspartate => homoserine => threonine (module M00018, complete in this genome):
1) L-Aspartate <=> 4-Phospho-L-aspartate. Reaction R00480 (ZCP4_1507), as in step 1 of module M00016.
2) 4-Phospho-L-aspartate <=> L-Aspartate 4-semialdehyde. Reaction R02291 (ZCP4_1724), as in step 2 of module M00016.
3) L-Aspartate 4-semialdehyde <=> L-Homoserine. L-Homoserine + NAD+ <=> L-Aspartate 4-semialdehyde + NADH + H+ (R01773, EC 1.1.1.3). Catalysed by homoserine dehydrogenase: ZCP4_0800. Alternatively: L-Homoserine + NADP+ <=> L-Aspartate 4-semialdehyde + NADPH + H+ (R01775, EC 1.1.1.3). Catalysed by homoserine dehydrogenase: ZCP4_0800.
4) L-Homoserine <=> O-Phospho-L-homoserine. ATP + L-Homoserine <=> ADP + O-Phospho-L-homoserine (R01771, EC 2.7.1.39). Catalysed by homoserine kinase type II: ZCP4_1558.
5) O-Phospho-L-homoserine <=> L-Threonine. O-Phospho-L-homoserine + H2O <=> L-Threonine + Orthophosphate (R01466, EC 4.2.3.1). Catalysed by threonine synthase: ZCP4_1291.

Ornithine biosynthesis, glutamate => ornithine (module M00028, complete in this genome):
1) L-Glutamate <=> N-Acetyl-L-glutamate. Acetyl-CoA + L-Glutamate <=> CoA + N-Acetyl-L-glutamate (R00259, EC 2.3.1.1). Catalysed by glutamate N-acetyltransferase / amino-acid N-acetyltransferase: ZCP4_0391.
2) N-Acetyl-L-glutamate <=> N-Acetyl-L-glutamate 5-phosphate. ATP + N-Acetyl-L-glutamate <=> ADP + N-Acetyl-L-glutamate 5-phosphate (R02649, EC 2.7.2.8). Catalysed by acetylglutamate kinase: ZCP4_1653.
3) N-Acetyl-L-glutamate 5-phosphate <=> N-Acetyl-L-glutamate 5-semialdehyde. N-Acetyl-L-glutamate 5-semialdehyde + Orthophosphate + NADP+ <=> N-Acetyl-L-glutamate 5-phosphate + NADPH + H+ (R03443, EC 1.2.1.38). Catalysed by N-acetyl-gamma-glutamyl-phosphate reductase: ZCP4_0501.
4) N-Acetyl-L-glutamate 5-semialdehyde <=> N-Acetylornithine. N-Acetylornithine + 2-Oxoglutarate <=> N-Acetyl-L-glutamate 5-semialdehyde + L-Glutamate (R02283, EC 2.6.1.11). Catalysed by acetylornithine/N-succinyldiaminopimelate aminotransferase: ZCP4_0866.
5) N-Acetylornithine <=> L-Ornithine. N-Acetylornithine + L-Glutamate <=> L-Ornithine + N-Acetyl-L-glutamate (R02282, EC 2.3.1.35). Catalysed by glutamate N-acetyltransferase / amino-acid N-acetyltransferase: ZCP4_0391.

NAD biosynthesis, aspartate => quinolinate => NAD (module M00115, complete in this genome):
1) L-Aspartate <=> Iminoaspartate. L-Aspartate + Oxygen <=> Iminoaspartate + Hydrogen peroxide (R00481, EC 1.4.3.16). Catalysed by L-aspartate oxidase: ZCP4_1095.
2) Iminoaspartate <=> Quinolinate. Quinolinate + 2 H2O + Orthophosphate <=> Iminoaspartate + Glycerone phosphate (R04292, EC 2.5.1.72). Catalysed by quinolinate synthase: ZCP4_1311.
3) Quinolinate <=> Nicotinate D-ribonucleotide. Nicotinate D-ribonucleotide + Diphosphate + CO2 <=> Quinolinate + 5-Phospho-alpha-D-ribose 1-diphosphate (R03348, EC 2.4.2.19). Catalysed by nicotinate-nucleotide pyrophosphorylase (carboxylating): ZCP4_1312.
4) Nicotinate D-ribonucleotide <=> Deamino-NAD+. ATP + Nicotinate D-ribonucleotide <=> Diphosphate + Deamino-NAD+ (R03005, EC 2.7.7.18). Catalysed by nicotinate-nucleotide adenylyltransferase: ZCP4_1498.
5) Deamino-NAD+ <=> NAD+. ATP + Deamino-NAD+ + Ammonia <=> AMP + Diphosphate + NAD+ (R00189, EC 6.3.1.5). Catalysed by NAD+ synthase: ZCP4_0416.

Coenzyme A biosynthesis, pantothenate => CoA (module M00120, complete in this genome):
1) Pantothenate <=> D-4'-Phosphopantothenate. ATP + Pantothenate <=> ADP + D-4'-Phosphopantothenate (R03018, EC 2.7.1.33). Catalysed by type III pantothenate kinase: ZCP4_1315.
2) D-4'-Phosphopantothenate <=> (R)-4'-Phosphopantothenoyl-L-cysteine. CTP + D-4'-Phosphopantothenate + L-Cysteine <=> CMP + Diphosphate + (R)-4'-Phosphopantothenoyl-L-cysteine (R04231, EC 6.3.2.5). Catalysed by phosphopantothenoylcysteine decarboxylase / phosphopantothenate---cysteine ligase: ZCP4_0143.
3) (R)-4'-Phosphopantothenoyl-L-cysteine <=> Pantetheine 4'-phosphate. (R)-4'-Phosphopantothenoyl-L-cysteine <=> Pantetheine 4'-phosphate + CO2 (R03269, EC 4.1.1.36). Catalysed by phosphopantothenoylcysteine decarboxylase / phosphopantothenate---cysteine ligase: ZCP4_0143.
4) Pantetheine 4'-phosphate <=> Dephospho-CoA. ATP + Pantetheine 4'-phosphate <=> Diphosphate + Dephospho-CoA (R03035, EC 2.7.7.3). Catalysed by pantetheine-phosphate adenylyltransferase: ZCP4_0457.
5) Dephospho-CoA <=> CoA. ATP + Dephospho-CoA <=> ADP + CoA (R00130, EC 2.7.1.24). Catalysed by dephospho-CoA kinase: ZCP4_1180.

Biotin biosynthesis, pimeloyl-ACP/CoA => biotin (module M00123, complete in this genome):
1) Pimeloyl-[acyl-carrier protein] <=> 8-Amino-7-oxononanoate. Pimeloyl-[acyl-carrier protein] + L-Alanine <=> 8-Amino-7-oxononanoate + Acyl-carrier protein + CO2 (R10124, EC 2.3.1.47). Catalysed by 8-amino-7-oxononanoate synthase: ZCP4_1264.
2) New starting compound: Pimeloyl-CoA <=> 8-Amino-7-oxononanoate. Pimeloyl-CoA + L-Alanine <=> 8-Amino-7-oxononanoate + CoA + CO2 (R03210, EC 2.3.1.47). Catalysed by 8-amino-7-oxononanoate synthase: ZCP4_1264.
3) 8-Amino-7-oxononanoate <=> 7,8-Diaminononanoate. S-Adenosyl-L-methionine + 8-Amino-7-oxononanoate <=> S-Adenosyl-4-methylthio-2-oxobutanoate + 7,8-Diaminononanoate (R03231, EC 2.6.1.62). Catalysed by adenosylmethionine---8-amino-7-oxononanoate aminotransferase: ZCP4_1263.
4) 7,8-Diaminononanoate <=> Dethiobiotin. ATP + 7,8-Diaminononanoate + CO2 <=> ADP + Orthophosphate + Dethiobiotin (R03182, EC 6.3.3.3). Catalysed by dethiobiotin synthetase: ZCP4_1266.
5) Dethiobiotin <=> Biotin. Dethiobiotin + Sulfur donor + 2 S-Adenosyl-L-methionine + 2 e- + 2 H+ <=> Biotin + 2 L-Methionine + 2 5'-Deoxyadenosine (R01078, EC 2.8.1.6). Catalysed by biotin synthase: ZCP4_1141.

C1-unit interconversion, prokaryotes (module M00140, complete in this genome):
1) Tetrahydrofolate <=> 5,10-Methylenetetrahydrofolate. 5,10-Methylenetetrahydrofolate + Glycine + H2O <=> Tetrahydrofolate + L-Serine (R00945, EC 2.1.2.1). Catalysed by glycine hydroxymethyltransferase: ZCP4_0133.
2) 5,10-Methylenetetrahydrofolate <=> 5,10-Methenyltetrahydrofolate. 5,10-Methylenetetrahydrofolate + NADP+ <=> 5,10-Methenyltetrahydrofolate + NADPH (R01220, EC 1.5.1.5). Catalysed by methylenetetrahydrofolate dehydrogenase (NADP+) / methenyltetrahydrofolate cyclohydrolase: ZCP4_0401.
3) 5,10-Methenyltetrahydrofolate <=> 10-Formyltetrahydrofolate. 5,10-Methenyltetrahydrofolate + H2O <=> 10-Formyltetrahydrofolate + H+ (R01655, EC 3.5.4.9). Catalysed by methylenetetrahydrofolate dehydrogenase (NADP+) / methenyltetrahydrofolate cyclohydrolase: ZCP4_0401.
4) 10-Formyltetrahydrofolate <=> Tetrahydrofolate. Tetrahydrofolate + Formate + ATP <=> ADP + Orthophosphate + 10-Formyltetrahydrofolate (R00943, EC 6.3.4.3). Catalysed by formate--tetrahydrofolate ligase: ZCP4_0824.

Entner-Doudoroff pathway, glucose-6P => glyceraldehyde-3P + pyruvate (module M00008, complete in this genome):
1) beta-D-Glucose 6-phosphate <=> D-Glucono-1,5-lactone 6-phosphate. beta-D-Glucose 6-phosphate + NADP+ <=> D-Glucono-1,5-lactone 6-phosphate + NADPH + H+ (R02736, EC 1.1.1.363, 1.1.1.49). Catalysed by glucose-6-phosphate 1-dehydrogenase: ZCP4_0905.
2) D-Glucono-1,5-lactone 6-phosphate <=> 6-Phospho-D-gluconate. D-Glucono-1,5-lactone 6-phosphate + H2O <=> 6-Phospho-D-gluconate (R02035, EC 3.1.1.31). Catalysed by 6-phosphogluconolactonase: ZCP4_1667.
3) 6-Phospho-D-gluconate <=> 2-Dehydro-3-deoxy-6-phospho-D-gluconate. 6-Phospho-D-gluconate <=> 2-Dehydro-3-deoxy-6-phospho-D-gluconate + H2O (R02036, EC 4.2.1.12). Catalysed by phosphogluconate dehydratase: ZCP4_0904.
4) 2-Dehydro-3-deoxy-6-phospho-D-gluconate <=> D-Glyceraldehyde 3-phosphate + Pyruvate (R05605, EC 4.1.2.14). Catalysed by 2-dehydro-3-deoxyphosphogluconate aldolase / (4S)-4-hydroxy-2-oxoglutarate aldolase: ZCP4_0322.

Assimilatory sulfate reduction, sulfate => H2S (module M00176, complete in this genome):
1) Sulfate <=> Adenylyl sulfate. ATP + Sulfate <=> Diphosphate + Adenylyl sulfate (R00529, EC 2.7.7.4). Catalysed by sulfate adenylyltransferase subunit 1: ZCP4_1213; sulfate adenylyltransferase subunit 2: ZCP4_1212.
2) Adenylyl sulfate <=> 3'-Phosphoadenylyl sulfate. ATP + Adenylyl sulfate <=> ADP + 3'-Phosphoadenylyl sulfate (R00509, EC 2.7.1.25). Catalysed by adenylylsulfate kinase: ZCP4_1214.
3) 3'-Phosphoadenylyl sulfate <=> Sulfite. Thioredoxin + 3'-Phosphoadenylyl sulfate <=> Thioredoxin disulfide + Sulfite + Adenosine 3',5'-bisphosphate (R02021, EC 1.8.4.8). Catalysed by phosphoadenosine phosphosulfate reductase: ZCP4_1210.
4) Sulfite <=> Hydrogen sulfide. Hydrogen sulfide + 3 NADP+ + 3 H2O <=> Sulfite + 3 NADPH + 3 H+ (R00858, EC 1.8.1.2). Catalysed by sulfite reductase (NADPH) flavoprotein alpha-component: ZCP4_1208; sulfite reductase (NADPH) hemoprotein beta-component: ZCP4_1209.

Leucine biosynthesis, 2-oxoisovalerate => 2-oxoisocaproate (module M00432, complete in this genome):
1) 3-Methyl-2-oxobutanoic acid + Acetyl-CoA <=> alpha-Isopropylmalate. alpha-Isopropylmalate + CoA <=> Acetyl-CoA + 3-Methyl-2-oxobutanoic acid + H2O (R01213, EC 2.3.3.13). Catalysed by 2-isopropylmalate synthase: ZCP4_0412.
2) alpha-Isopropylmalate => (2R,3S)-3-Isopropylmalate. alpha-Isopropylmalate <=> 2-Isopropylmaleate + H2O (R03968, EC 4.2.1.33). Catalysed by 3-isopropylmalate/(R)-2-methylmalate dehydratase large subunit: ZCP4_1134; 3-isopropylmalate/(R)-2-methylmalate dehydratase small subunit: ZCP4_1133. Then: (2R,3S)-3-Isopropylmalate <=> 2-Isopropylmaleate + H2O (R04001, EC 4.2.1.33). Catalysed by 3-isopropylmalate/(R)-2-methylmalate dehydratase large subunit: ZCP4_1134; 3-isopropylmalate/(R)-2-methylmalate dehydratase small subunit: ZCP4_1133.
3) (2R,3S)-3-Isopropylmalate <=> 4-Methyl-2-oxopentanoate. (2R,3S)-3-Isopropylmalate + NAD+ <=> (2S)-2-Isopropyl-3-oxosuccinate + NADH + H+ (R04426, EC 1.1.1.85). Catalysed by 3-isopropylmalate dehydrogenase: ZCP4_0615. Then: 4-Methyl-2-oxopentanoate + CO2 <=> (2S)-2-Isopropyl-3-oxosuccinate (R01652). Non-enzymatic.

Fatty acid biosynthesis, initiation (module M00082, complete in this genome):
1) Acetyl-CoA <=> Malonyl-CoA. ATP + Acetyl-CoA + HCO3- <=> ADP + Orthophosphate + Malonyl-CoA (R00742, EC 6.4.1.2). Catalysed by acetyl-CoA carboxylase, biotin carboxylase subunit: ZCP4_0563; acetyl-CoA carboxylase carboxyl transferase subunit alpha: ZCP4_0684; acetyl-CoA carboxylase carboxyl transferase subunit beta: ZCP4_0699; acetyl-CoA carboxylase biotin carboxyl carrier protein: ZCP4_0562.
2) Malonyl-CoA <=> Malonyl-[acyl-carrier protein]. Malonyl-CoA + Acyl-carrier protein <=> CoA + Malonyl-[acyl-carrier protein] (R01626, EC 2.3.1.39). Catalysed by [acyl-carrier-protein] S-malonyltransferase: ZCP4_0111.
3) From the substrate of step 1: Acetyl-CoA <=> Acetyl-[acyl-carrier protein]. Reaction R01624. No gene is listed for this step.
4) Acetyl-[acyl-carrier protein] + Malonyl-[acyl-carrier protein] <=> Acetoacetyl-[acp]. Reaction R04355 (ZCP4_0062), as in step 1 of module M00083.
* Alternative to steps 3-4: Acetyl-CoA + Malonyl-[acyl-carrier protein] <=> Acetoacetyl-[acp]. Acetyl-CoA + Malonyl-[acyl-carrier protein] <=> Acetoacetyl-[acp] + CoA + CO2 (R10707, EC 2.3.1.180). Catalysed by 3-oxoacyl-[acyl-carrier-protein] synthase III: ZCP4_1284.

Lipoic acid biosynthesis, plants and bacteria, octanoyl-ACP => dihydrolipoyl-E2/H (module M00881, complete in this genome):
1) Octanoyl-[acp] <=> [Lipoyl-carrier protein E2]-N6-octanoyl-L-lysine. Octanoyl-[acp] + Lipoyl-carrier protein E2 <=> [Lipoyl-carrier protein E2]-N6-octanoyl-L-lysine + Acyl-carrier protein (R12427, EC 2.3.1.181). Catalysed by lipoyl(octanoyl) transferase: ZCP4_0048.
2) [Lipoyl-carrier protein E2]-N6-octanoyl-L-lysine <=> Enzyme N6-(dihydrolipoyl)lysine. [Lipoyl-carrier protein E2]-N6-octanoyl-L-lysine + [Fe-S] cluster scaffold protein carrying a [4Fe-4S]2+ cluster + 2 S-Adenosyl-L-methionine + 2 Reduced [2Fe-2S] ferredoxin + 8 H+ <=> Enzyme N6-(dihydrolipoyl)lysine + [Fe-S] cluster scaffold protein + 2 Hydrogen sulfide + 4 Fe2+ + 2 L-Methionine + 2 5'-Deoxyadenosine + 2 Oxidized [2Fe-2S] ferredoxin (R12423, EC 2.8.1.8). Catalysed by lipoyl synthase: ZCP4_0199.
3) From the substrate of step 1: Octanoyl-[acp] <=> [Glycine cleavage system H]-N6-octanoyl-L-lysine. Octanoyl-[acp] + Glycine cleavage system H <=> [Glycine cleavage system H]-N6-octanoyl-L-lysine + Acyl-carrier protein (R12428, EC 2.3.1.181). Catalysed by lipoyl(octanoyl) transferase: ZCP4_0048.
4) [Glycine cleavage system H]-N6-octanoyl-L-lysine <=> Dihydrolipoylprotein. [Glycine cleavage system H]-N6-octanoyl-L-lysine + [Fe-S] cluster scaffold protein carrying a [4Fe-4S]2+ cluster + 2 S-Adenosyl-L-methionine + 2 Reduced [2Fe-2S] ferredoxin + 8 H+ <=> Dihydrolipoylprotein + [Fe-S] cluster scaffold protein + 2 Hydrogen sulfide + 4 Fe2+ + 2 L-Methionine + 2 5'-Deoxyadenosine + 2 Oxidized [2Fe-2S] ferredoxin (R12424, EC 2.8.1.8). Catalysed by lipoyl synthase: ZCP4_0199.

Serine biosynthesis, glycerate-3P => serine (module M00020, complete in this genome):
1) 3-Phospho-D-glycerate <=> 3-Phosphonooxypyruvate. 3-Phospho-D-glycerate + NAD+ <=> 3-Phosphonooxypyruvate + NADH + H+ (R01513, EC 1.1.1.95). Catalysed by D-3-phosphoglycerate dehydrogenase / 2-oxoglutarate reductase: ZCP4_1477.
2) 3-Phosphonooxypyruvate <=> O-Phospho-L-serine. O-Phospho-L-serine + 2-Oxoglutarate <=> 3-Phosphonooxypyruvate + L-Glutamate (R04173, EC 2.6.1.52). Catalysed by phosphoserine aminotransferase: ZCP4_1478.
3) O-Phospho-L-serine <=> L-Serine. O-Phospho-L-serine + H2O <=> L-Serine + Orthophosphate (R00582, EC 3.1.3.3). Catalysed by phosphoserine phosphatase: ZCP4_0194.

Phenylalanine biosynthesis, chorismate => phenylpyruvate => phenylalanine (module M00024, complete in this genome):
1) Chorismate <=> Prephenate (R01715, EC 5.4.99.5). Catalysed by chorismate mutase: ZCP4_0717.
2) Prephenate <=> Phenylpyruvate. Prephenate <=> Phenylpyruvate + H2O + CO2 (R01373, EC 4.2.1.51). Catalysed by prephenate dehydratase: ZCP4_1484.
3) Phenylpyruvate <=> L-Phenylalanine. L-Phenylalanine + 2-Oxoglutarate <=> Phenylpyruvate + L-Glutamate (R00694, EC 2.6.1.1, 2.6.1.57, 2.6.1.9). Catalysed by aspartate aminotransferase: ZCP4_0928; histidinol-phosphate aminotransferase: ZCP4_0718, ZCP4_0854, ZCP4_1215; aromatic-amino-acid transaminase: ZCP4_0378.

Tyrosine biosynthesis, chorismate => arogenate => tyrosine (module M00040, complete in this genome):
1) Chorismate <=> Prephenate. Reaction R01715 (ZCP4_0717), as in step 1 of module M00024.
2) Prephenate <=> L-Arogenate. Oxaloacetate + L-Arogenate <=> L-Aspartate + Prephenate (R01731, EC 2.6.1.57). Catalysed by aromatic-amino-acid transaminase: ZCP4_0378.
3) L-Arogenate <=> L-Tyrosine. L-Arogenate + NAD+ <=> L-Tyrosine + CO2 + NADH + H+ (R00732, EC 1.3.1.43). Catalysed by cyclohexadieny/prephenate dehydrogenase: ZCP4_0855.

Proline biosynthesis, glutamate => proline (module M00015, complete in this genome):
1) L-Glutamate <=> L-Glutamyl 5-phosphate. ATP + L-Glutamate <=> ADP + L-Glutamyl 5-phosphate (R00239, EC 2.7.2.11). Catalysed by glutamate 5-kinase: ZCP4_1039.
2) L-Glutamyl 5-phosphate <=> L-Glutamate 5-semialdehyde. L-Glutamate 5-semialdehyde + Orthophosphate + NADP+ <=> L-Glutamyl 5-phosphate + NADPH + H+ (R03313, EC 1.2.1.41). Catalysed by glutamate-5-semialdehyde dehydrogenase: ZCP4_1499.
3) L-Glutamate 5-semialdehyde <=> (S)-1-Pyrroline-5-carboxylate. L-Glutamate 5-semialdehyde <=> (S)-1-Pyrroline-5-carboxylate + H2O (R03314). Non-enzymatic.
4) (S)-1-Pyrroline-5-carboxylate <=> L-Proline. L-Proline + NADP+ <=> (S)-1-Pyrroline-5-carboxylate + NADPH + H+ (R01251, EC 1.5.1.2). Catalysed by pyrroline-5-carboxylate reductase: ZCP4_0047, ZCP4_0951.

Phosphatidylethanolamine (PE) biosynthesis, PA => PS => PE (module M00093, complete in this genome):
1) Phosphatidate <=> CDP-diacylglycerol. CTP + Phosphatidate <=> Diphosphate + CDP-diacylglycerol (R01799, EC 2.7.7.41). Catalysed by phosphatidate cytidylyltransferase: ZCP4_0180.
2) CDP-diacylglycerol <=> Phosphatidylserine. CDP-diacylglycerol + L-Serine <=> CMP + Phosphatidylserine (R01800, EC 2.7.8.8). Catalysed by CDP-diacylglycerol---serine O-phosphatidyltransferase: ZCP4_0172.
3) Phosphatidylserine <=> Phosphatidylethanolamine. Phosphatidylserine <=> Phosphatidylethanolamine + CO2 (R02055, EC 4.1.1.65). Catalysed by phosphatidylserine decarboxylase: ZCP4_0171.

Arginine biosynthesis, ornithine => arginine (module M00844, complete in this genome):
1) Carbamoyl phosphate + L-Ornithine <=> L-Citrulline. Carbamoyl phosphate + L-Ornithine <=> Orthophosphate + L-Citrulline (R01398, EC 2.1.3.3). Catalysed by ornithine carbamoyltransferase: ZCP4_0865.
2) L-Citrulline + L-Aspartate <=> N-(L-Arginino)succinate. ATP + L-Citrulline + L-Aspartate <=> AMP + Diphosphate + N-(L-Arginino)succinate (R01954, EC 6.3.4.5). Catalysed by argininosuccinate synthase: ZCP4_0286.
3) N-(L-Arginino)succinate <=> L-Arginine + Fumarate. N-(L-Arginino)succinate <=> Fumarate + L-Arginine (R01086, EC 4.3.2.1). Catalysed by argininosuccinate lyase: ZCP4_1400.

GDP-D-Rha biosynthesis, GDP-Man => GDP-D-Rha (module M01018, complete in this genome):
1) GDP-mannose <=> GDP-4-dehydro-6-deoxy-D-mannose. GDP-mannose <=> GDP-4-dehydro-6-deoxy-D-mannose + H2O (R00888, EC 4.2.1.47). Catalysed by GDPmannose 4,6-dehydratase: ZCP4_0103.
2) GDP-4-dehydro-6-deoxy-D-mannose <=> GDP-6-deoxy-D-mannose. GDP-6-deoxy-D-mannose + NAD+ <=> GDP-4-dehydro-6-deoxy-D-mannose + NADH + H+ (R03397, EC 1.1.1.281). Catalysed by GDP-4-dehydro-6-deoxy-D-mannose reductase: ZCP4_0102. Alternatively: GDP-6-deoxy-D-mannose + NADP+ <=> GDP-4-dehydro-6-deoxy-D-mannose + NADPH + H+ (R03399, EC 1.1.1.281). Catalysed by GDP-4-dehydro-6-deoxy-D-mannose reductase: ZCP4_0102.

Cysteine biosynthesis, serine => cysteine (module M00021, complete in this genome):
1) L-Serine <=> O-Acetyl-L-serine. L-Serine + Acetyl-CoA <=> O-Acetyl-L-serine + CoA (R00586, EC 2.3.1.30). Catalysed by serine O-acetyltransferase: ZCP4_1433.
2) O-Acetyl-L-serine + Hydrogen sulfide <=> L-Cysteine. O-Acetyl-L-serine + Hydrogen sulfide <=> L-Cysteine + Acetate (R00897, EC 2.5.1.47). Catalysed by cysteine synthase: ZCP4_0487, ZCP4_0551.

Polyamine biosynthesis, arginine => ornithine => putrescine (module M00134, complete in this genome):
1) L-Arginine <=> L-Ornithine. L-Arginine + H2O <=> L-Ornithine + Urea (R00551, EC 3.5.3.1). Catalysed by arginase: ZCP4_0844.
2) L-Ornithine <=> Putrescine. L-Ornithine <=> Putrescine + CO2 (R00670, EC 4.1.1.17). Catalysed by ornithine decarboxylase: ZCP4_0298.

Glutathione biosynthesis, glutamate => glutathione (module M00118, complete in this genome):
1) L-Glutamate <=> gamma-L-Glutamyl-L-cysteine. ATP + L-Glutamate + L-Cysteine <=> ADP + Orthophosphate + gamma-L-Glutamyl-L-cysteine (R00894, EC 6.3.2.2). Catalysed by glutamate---cysteine ligase: ZCP4_1601.
2) gamma-L-Glutamyl-L-cysteine <=> Glutathione. ATP + gamma-L-Glutamyl-L-cysteine + Glycine <=> ADP + Orthophosphate + Glutathione (R00497, EC 6.3.2.3). Catalysed by glutathione synthase: ZCP4_1268.

UDP-GlcA/GalA biosynthesis, UDP-Glc => UDP-GlcA => UDP-GalA (module M00999, complete in this genome):
1) UDP-glucose <=> UDP-glucuronate. UDP-glucose + H2O + 2 NAD+ <=> UDP-glucuronate + 2 NADH + 2 H+ (R00286, EC 1.1.1.22). Catalysed by UDPglucose 6-dehydrogenase: ZCP4_0489.
2) UDP-glucuronate <=> UDP-D-galacturonate (R01385, EC 5.1.3.6). Catalysed by UDP-glucuronate 4-epimerase: ZCP4_0374.

Tetrahydrofolate biosynthesis, GTP => THF (module M00126, partly present):
1) GTP <=> Formamidopyrimidine nucleoside triphosphate. Reaction R00428 (ZCP4_0106), as in step 1 of module M00988.
2) Formamidopyrimidine nucleoside triphosphate <=> 2,5-Diaminopyrimidine nucleoside triphosphate. Reaction R05046 (ZCP4_0106), as in step 2 of module M00988.
3) 2,5-Diaminopyrimidine nucleoside triphosphate <=> 2,5-Diamino-6-(5'-triphosphoryl-3',4'-trihydroxy-2'-oxopentyl)-amino-4-oxopyrimidine. Reaction R05048 (ZCP4_0106), as in step 3 of module M00988.
4) 2,5-Diamino-6-(5'-triphosphoryl-3',4'-trihydroxy-2'-oxopentyl)-amino-4-oxopyrimidine <=> 7,8-Dihydroneopterin 3'-triphosphate. Reaction R04639 (ZCP4_0106), as in step 4 of module M00988.
5) 7,8-Dihydroneopterin 3'-triphosphate <=> Dihydroneopterin phosphate. Reaction R04638. No gene is listed for this step.
6) Dihydroneopterin phosphate <=> 7,8-Dihydroneopterin. Reaction R04621. No gene is listed for this step.
7) 7,8-Dihydroneopterin <=> 6-(Hydroxymethyl)-7,8-dihydropterin. 7,8-Dihydroneopterin <=> Glycolaldehyde + 6-(Hydroxymethyl)-7,8-dihydropterin (R03504, EC 4.1.2.25). Catalysed by 7,8-dihydroneopterin aldolase/epimerase/oxygenase: ZCP4_0267.
8) 6-(Hydroxymethyl)-7,8-dihydropterin <=> 6-Hydroxymethyl-7,8-dihydropterin diphosphate. ATP + 6-(Hydroxymethyl)-7,8-dihydropterin <=> AMP + 6-Hydroxymethyl-7,8-dihydropterin diphosphate (R03503, EC 2.7.6.3). Catalysed by 2-amino-4-hydroxy-6-hydroxymethyldihydropteridine diphosphokinase: ZCP4_1513.
9) From the product of step 7: 6-(Hydroxymethyl)-7,8-dihydropterin <=> Dihydropteroate. 6-(Hydroxymethyl)-7,8-dihydropterin + 4-Aminobenzoate <=> Dihydropteroate + H2O (R03066, EC 2.5.1.15). Catalysed by dihydropteroate synthase: ZCP4_0313.
10) From the product of step 8: 6-Hydroxymethyl-7,8-dihydropterin diphosphate <=> Dihydropteroate. 6-Hydroxymethyl-7,8-dihydropterin diphosphate + 4-Aminobenzoate <=> Diphosphate + Dihydropteroate (R03067, EC 2.5.1.15). Catalysed by dihydropteroate synthase: ZCP4_0313.
11) Dihydropteroate <=> Dihydrofolate. ATP + Dihydropteroate + L-Glutamate <=> ADP + Orthophosphate + Dihydrofolate (R02237, EC 6.3.2.12, 6.3.2.17). Catalysed by dihydrofolate synthase / folylpolyglutamate synthase: ZCP4_0700.
12) Dihydrofolate <=> Tetrahydrofolate. Tetrahydrofolate + NAD+ <=> Dihydrofolate + NADH + H+ (R00936, EC 1.5.1.3). Catalysed by dihydrofolate reductase: ZCP4_0943. Alternatively: Tetrahydrofolate + NADP+ <=> Dihydrofolate + NADPH + H+ (R00939, EC 1.5.1.3). Catalysed by dihydrofolate reductase: ZCP4_0943.

Reductive pentose phosphate cycle (Calvin cycle) (module M00165, partly present):
1) CO2 + D-Ribulose 1,5-bisphosphate <=> 3-Phospho-D-glycerate. Reaction R00024. No gene is listed for this step.
2) 3-Phospho-D-glycerate <=> 3-Phospho-D-glyceroyl phosphate. Reaction R01512 (ZCP4_1067), as in step 3 of module M00002.
3) 3-Phospho-D-glyceroyl phosphate <=> D-Glyceraldehyde 3-phosphate. Reaction R01061 (ZCP4_1068), as in step 2 of module M00002.
4) D-Glyceraldehyde 3-phosphate <=> Glycerone phosphate. Reaction R01015 (ZCP4_0816), as in step 1 of module M00002.
5) D-Glyceraldehyde 3-phosphate + Glycerone phosphate <=> D-Fructose 1,6-bisphosphate. D-Fructose 1,6-bisphosphate <=> Glycerone phosphate + D-Glyceraldehyde 3-phosphate (R01068, EC 4.1.2.13). Catalysed by fructose-bisphosphate aldolase, class II: ZCP4_1826; fructose-bisphosphate aldolase, class I: ZCP4_1066.
6) D-Fructose 1,6-bisphosphate <=> D-Fructose 6-phosphate. D-Fructose 1,6-bisphosphate + H2O <=> D-Fructose 6-phosphate + Orthophosphate (R00762, EC 3.1.3.11). Catalysed by fructose-1,6-bisphosphatase II / sedoheptulose-1,7-bisphosphatase: ZCP4_0801.
7) D-Fructose 6-phosphate + D-Glyceraldehyde 3-phosphate <=> D-Erythrose 4-phosphate + D-Xylulose 5-phosphate (R01067, EC 2.2.1.1). Catalysed by transketolase: ZCP4_1069.
8) D-Erythrose 4-phosphate + Glycerone phosphate <=> Sedoheptulose 1,7-bisphosphate. Sedoheptulose 1,7-bisphosphate <=> Glycerone phosphate + D-Erythrose 4-phosphate (R01829, EC 4.1.2.13). Catalysed by fructose-bisphosphate aldolase, class II: ZCP4_1826; fructose-bisphosphate aldolase, class I: ZCP4_1066.
9) From the product of step 7: D-Erythrose 4-phosphate + D-Fructose 6-phosphate <=> Sedoheptulose 7-phosphate + D-Glyceraldehyde 3-phosphate. Reaction R08575. No gene is listed for this step.
10) From the product of step 8: Sedoheptulose 1,7-bisphosphate <=> Sedoheptulose 7-phosphate. Sedoheptulose 1,7-bisphosphate + H2O <=> Sedoheptulose 7-phosphate + Orthophosphate (R01845, EC 3.1.3.11, 3.1.3.37). Catalysed by fructose-1,6-bisphosphatase II / sedoheptulose-1,7-bisphosphatase: ZCP4_0801.
11) Sedoheptulose 7-phosphate + D-Glyceraldehyde 3-phosphate <=> D-Ribose 5-phosphate + D-Xylulose 5-phosphate (R01641, EC 2.2.1.1). Catalysed by transketolase: ZCP4_1069.
12) D-Ribose 5-phosphate <=> D-Ribulose 5-phosphate (R01056, EC 5.3.1.6). Catalysed by ribose 5-phosphate isomerase B: ZCP4_0134.
13) From the product of step 11: D-Xylulose 5-phosphate <=> D-Ribulose 5-phosphate. D-Ribulose 5-phosphate <=> D-Xylulose 5-phosphate (R01529, EC 5.1.3.1). Catalysed by ribulose-phosphate 3-epimerase: ZCP4_1199.
14) D-Ribulose 5-phosphate <=> D-Ribulose 1,5-bisphosphate. Reaction R01523. No gene is listed for this step.

Citrate cycle (TCA cycle, Krebs cycle) (module M00009, partly present):
1) Acetyl-CoA + Oxaloacetate <=> Citrate. Reaction R00351 (ZCP4_1244), as in step 1 of module M00010.
2) Citrate <=> Isocitrate. Reaction R01325 (ZCP4_0737), as in step 2 of module M00010. Then: Reaction R01900 (ZCP4_0737), as in step 2 of module M00010. Alternatively: Reaction R01324 (ZCP4_0737), as in step 2 of module M00010.
3) Isocitrate <=> 2-Oxoglutarate. Reaction R01899 (ZCP4_0736), as in step 3 of module M00010. Then: Reaction R00268 (ZCP4_0736), as in step 3 of module M00010. Alternatively: Reaction R00267 (ZCP4_0736), as in step 3 of module M00010.
4) 2-Oxoglutarate + Enzyme N6-(lipoyl)lysine => [Dihydrolipoyllysine-residue succinyltransferase] S-succinyldihydrolipoyllysine. Reaction R00621 then R03316 or R01700. No gene is listed for this step.
5) [Dihydrolipoyllysine-residue succinyltransferase] S-succinyldihydrolipoyllysine => Succinyl-CoA + Enzyme N6-(dihydrolipoyl)lysine. Reaction R02570. No gene is listed for this step.
6) Enzyme N6-(dihydrolipoyl)lysine <=> Enzyme N6-(lipoyl)lysine. Enzyme N6-(dihydrolipoyl)lysine + NAD+ <=> Enzyme N6-(lipoyl)lysine + NADH + H+ (R07618, EC 1.8.1.4). Catalysed by dihydrolipoyl dehydrogenase: ZCP4_0771.
7) Succinyl-CoA <=> Succinate. ATP + Succinate + CoA <=> ADP + Orthophosphate + Succinyl-CoA (R00405, EC 6.2.1.5). Catalysed by succinyl-CoA synthetase alpha subunit: ZCP4_0713; succinyl-CoA synthetase beta subunit: ZCP4_1664.
8) Succinate <=> Fumarate. Reaction R02164. No gene is listed for this step.
9) Fumarate <=> (S)-Malate. (S)-Malate <=> Fumarate + H2O (R01082, EC 4.2.1.2). Catalysed by fumarate hydratase, class I: ZCP4_0043.
10) (S)-Malate <=> Oxaloacetate. Reaction R00342 or R00361. No gene is listed for this step.

Pentose phosphate pathway (Pentose phosphate cycle) (module M00004, partly present):
1) beta-D-Glucose 6-phosphate <=> D-Glucono-1,5-lactone 6-phosphate. Reaction R02736 (ZCP4_0905), as in step 1 of module M00008. Alternatively: beta-D-Glucose 6-phosphate + NAD+ <=> D-Glucono-1,5-lactone 6-phosphate + NADH + H+ (R10907, EC 1.1.1.363). Catalysed by glucose-6-phosphate 1-dehydrogenase: ZCP4_0905.
2) D-Glucono-1,5-lactone 6-phosphate <=> 6-Phospho-D-gluconate. Reaction R02035 (ZCP4_1667), as in step 2 of module M00008.
3) 6-Phospho-D-gluconate <=> D-Ribulose 5-phosphate. Reaction R01528 or R10221. No gene is listed for this step.
4) D-Ribulose 5-phosphate <=> D-Xylulose 5-phosphate. Reaction R01529 (ZCP4_1199), as in step 13 of module M00165.
5) From the product of step 3: D-Ribulose 5-phosphate <=> D-Ribose 5-phosphate. Reaction R01056 (ZCP4_0134), as in step 12 of module M00165.
6) D-Ribose 5-phosphate + D-Xylulose 5-phosphate <=> Sedoheptulose 7-phosphate + D-Glyceraldehyde 3-phosphate. Reaction R01641 (ZCP4_1069), as in step 11 of module M00165.
7) Sedoheptulose 7-phosphate + D-Glyceraldehyde 3-phosphate <=> D-Erythrose 4-phosphate + D-Fructose 6-phosphate. Reaction R08575. No gene is listed for this step.
8) D-Erythrose 4-phosphate + D-Xylulose 5-phosphate <=> D-Fructose 6-phosphate + D-Glyceraldehyde 3-phosphate. Reaction R01067 (ZCP4_1069), as in step 7 of module M00165.
9) D-Fructose 6-phosphate <=> alpha-D-Glucose 6-phosphate. alpha-D-Glucose 6-phosphate <=> D-Fructose 6-phosphate (R13199, EC 5.3.1.9). Catalysed by glucose-6-phosphate isomerase: ZCP4_0122.
10) alpha-D-Glucose 6-phosphate <=> beta-D-Glucose 6-phosphate (R02739, EC 5.3.1.9). Catalysed by glucose-6-phosphate isomerase: ZCP4_0122.

Methionine biosynthesis, aspartate => homoserine => methionine (module M00017, partly present):
1) L-Aspartate <=> 4-Phospho-L-aspartate. Reaction R00480 (ZCP4_1507), as in step 1 of module M00016.
2) 4-Phospho-L-aspartate <=> L-Aspartate 4-semialdehyde. Reaction R02291 (ZCP4_1724), as in step 2 of module M00016.
3) L-Aspartate 4-semialdehyde <=> L-Homoserine. Reaction R01773 (ZCP4_0800), as in step 3 of module M00018. Alternatively: Reaction R01775 (ZCP4_0800), as in step 3 of module M00018.
4) L-Homoserine <=> O-Succinyl-L-homoserine. Succinyl-CoA + L-Homoserine <=> CoA + O-Succinyl-L-homoserine (R01777, EC 2.3.1.46). Catalysed by homoserine O-acetyltransferase/O-succinyltransferase: ZCP4_1023.
5) O-Succinyl-L-homoserine <=> L-Cystathionine. Reaction R03260. No gene is listed for this step.
6) From the product of step 3: L-Homoserine <=> O-Phospho-L-homoserine. Reaction R01771 (ZCP4_1558), as in step 4 of module M00018.
7) O-Phospho-L-homoserine <=> L-Cystathionine. Reaction R13363. No gene is listed for this step.
8) L-Cystathionine <=> L-Homocysteine. L-Cystathionine + H2O <=> L-Homocysteine + Ammonia + Pyruvate (R01286, EC 4.4.1.13). Catalysed by cysteine-S-conjugate beta-lyase: ZCP4_0937.
9) L-Homocysteine <=> L-Methionine. 5-Methyltetrahydrofolate + L-Homocysteine <=> Tetrahydrofolate + L-Methionine (R00946, EC 2.1.1.13). Catalysed by 5-methyltetrahydrofolate--homocysteine methyltransferase: ZCP4_1422, ZCP4_1423. Alternatively: 5-Methyltetrahydropteroyltri-L-glutamate + L-Homocysteine <=> Tetrahydropteroyltri-L-glutamate + L-Methionine (R04405, EC 2.1.1.14). Catalysed by 5-methyltetrahydropteroyltriglutamate--homocysteine methyltransferase: ZCP4_0319.

Heme biosynthesis, plants and bacteria, glutamate => heme (module M00121, partly present):
1) L-Glutamate <=> L-Glutamyl-tRNA(Glu). tRNA(Glu) + L-Glutamate + ATP <=> L-Glutamyl-tRNA(Glu) + Diphosphate + AMP (R05578, EC 6.1.1.17). Catalysed by glutamyl-tRNA synthetase: ZCP4_0415, ZCP4_1243.
2) L-Glutamyl-tRNA(Glu) <=> (S)-4-Amino-5-oxopentanoate. Reaction R04109. No gene is listed for this step.
3) (S)-4-Amino-5-oxopentanoate <=> 5-Aminolevulinate. Reaction R02272. No gene is listed for this step.
4) 5-Aminolevulinate <=> Porphobilinogen. 2 5-Aminolevulinate <=> Porphobilinogen + 2 H2O (R00036, EC 4.2.1.24). Catalysed by porphobilinogen synthase: ZCP4_1303.
5) Porphobilinogen <=> Hydroxymethylbilane. 4 Porphobilinogen + H2O <=> Hydroxymethylbilane + 4 Ammonia (R00084, EC 2.5.1.61). Catalysed by hydroxymethylbilane synthase: ZCP4_1279.
